De Novo Triacylglycerol Biosynthesis TG(a-25:0/a-13:0/i-20:0) (SMP0103499, PW104539)

Organism: Mus musculus
Category: Metabolic
Propagated by homology from PW040041

Description:
A triglyceride (TG, triacylglycerol, TAG, or triacylglyceride) is an ester derived from glycerol and three fatty acids. Triglycerides are the main constituents of body fat in humans and other animals, as well as vegetable fat. They are also present in the blood to enable the bidirectional transference of adipose fat and blood glucose from the liver, and are a major component of human skin oils (Wikipedia). De novo biosynthesis of triglycerides is also known as the phosphatidic acid pathway, and it is mainly associated with the liver and adipose tissue. All membrane-localized enzymes are coloured dark green in the image. First, dihydroxyacetone phosphate (or glycerone phosphate) from glycolysis is used by the cytosolic enzyme glycerol-3-phosphate dehydrogenase [NAD(+)] to synthesize sn-glycerol 3-phosphate. Second, the mitochondrial outer membrane enzyme glycerol-3-phosphate acyltransferase esterifies an acyl-group to the sn-1 position of sn-glycerol 3-phosphate to form 1-acyl-sn-glycerol 3-phosphate (lysophosphatidic acid or LPA). The next three steps are localized to the endoplasmic reticulum membrane. The enzyme 1-acyl-sn-glycerol-3-phosphate acyltransferase converts LPA into phosphatidic acid (1,2-diacyl-sn-glycerol 3-phosphate) by esterifying an acyl-group to the sn-2 position of the glycerol backbone. Next, magnesium-dependent phosphatidate phosphatase catalyzes the conversion of phosphatidic acid into diacylglycerol. Last, the enzyme diacylglycerol O-acyltransferase synthesizes triacylglycerol from diacylglycerol and a fatty acyl-CoA.

Reactions:
1. NADH + Dihydroxyacetone phosphate + Hydrogen Ion => NAD + Glycerol 3-phosphate; enzyme: Glycerol-3-phosphate dehydrogenase [NAD(+)], cytoplasmic (Gpd1)
2. Anteisopentacosanoyl-CoA + Glycerol 3-phosphate => Coenzyme A + LPA(a-25:0/0:0); enzyme: Glycerol-3-phosphate acyltransferase 1, mitochondrial (Gpam)
3. Transport: LPA(a-25:0/0:0) [Mitochondrial Outer Membrane] => LPA(a-25:0/0:0) [Endoplasmic Reticulum Membrane]
4. LPA(a-25:0/0:0) + Anteisotridecanoyl-CoA => Coenzyme A + PA(a-25:0/a-13:0); enzyme: 1-acyl-sn-glycerol-3-phosphate acyltransferase beta (Agpat2)
5. PA(a-25:0/a-13:0) + Water => DG(a-25:0/a-13:0/0:0) + Phosphate; enzyme: Phosphatidate phosphatase LPIN1 (Lpin1)
6. Isoeicosanoyl-CoA + DG(a-25:0/a-13:0/0:0) => Coenzyme A + TG(a-25:0/a-13:0/i-20:0); enzyme: Diacylglycerol O-acyltransferase 1 (Dgat1)

Linked pathways:
Glycolysis via Dihydroxyacetone phosphate

Proteins:
Diacylglycerol O-acyltransferase 1 (Dgat1, Q9Z2A7); Glycerol-3-phosphate acyltransferase 1, mitochondrial (Gpam, Q61586); Phosphatidate phosphatase LPIN1 (Lpin1, Q91ZP3); 1-acyl-sn-glycerol-3-phosphate acyltransferase beta (Agpat2, Q8K3K7); Glycerol-3-phosphate dehydrogenase [NAD(+)], cytoplasmic (Gpd1, P13707)

Metabolites:
Anteisopentacosanoyl-CoA; Anteisotridecanoyl-CoA; Coenzyme A; DG(a-25:0/a-13:0/0:0); Dihydroxyacetone phosphate; Glycerol 3-phosphate; Hydrogen Ion; Isoeicosanoyl-CoA; LPA(a-25:0/0:0); NAD; NADH; PA(a-25:0/a-13:0); Phosphate; TG(a-25:0/a-13:0/i-20:0); Water

References:
PMID 8944226